One subsystem of bin27.fa_assembly.RAST.mdl (vicru93/Community-scale-metabolic-modelling-in-AD), a genome-scale metabolic model of an organism or community that the file does not name: 52 reactions and 64 genes.
The model file names no subsystems; reactions are grouped by the subsystem or pathway that their identifiers have in BiGG, VMH, KEGG or MetaCyc, so a group may be only a fragment of its pathway.

- H+ [extracellular space] + Fumarate [extracellular space] ⇌ H+ [cytosol] + Fumarate [cytosol]. Transport of dicarboxylates, extracellular (EC 2.A.56.-.-), encoded by bin27.fa_assembly.RAST.CDS.366 and bin27.fa_assembly.RAST.CDS.366_mRNA.
- H2O [cytosol] + ATP [cytosol] + L-methionine R-oxide [extracellular space] → ADP [cytosol] + Phosphate [cytosol] + H+ [cytosol] + L-methionine R-oxide [cytosol]. L-methionine R-oxide transport via ABC system, encoded by bin27.fa_assembly.RAST.CDS.1190 and bin27.fa_assembly.RAST.CDS.1190_mRNA.
- H2O [cytosol] + ATP [cytosol] + Pb [cytosol] → ADP [cytosol] + Phosphate [cytosol] + H+ [cytosol] + Pb [extracellular space]. Lead (Pb+2) ABC transporter, encoded by bin27.fa_assembly.RAST.CDS.1333 and bin27.fa_assembly.RAST.CDS.2934 and bin27.fa_assembly.RAST.CDS.2409 and bin27.fa_assembly.RAST.CDS.2064 and bin27.fa_assembly.RAST.CDS.2101.
- H2O [cytosol] + ATP [cytosol] + L-alanylglycine [extracellular space] → ADP [cytosol] + Phosphate [cytosol] + H+ [cytosol] + L-alanylglycine [cytosol]. oligopeptide-transporting ATPase (EC 3.6.3.23), encoded by bin27.fa_assembly.RAST.CDS.968 and bin27.fa_assembly.RAST.CDS.968_mRNA.
- H2O [cytosol] + ATP [cytosol] + ala-L-Thr-L [extracellular space] → ADP [cytosol] + Phosphate [cytosol] + H+ [cytosol] + ala-L-Thr-L [cytosol]. Dipeptide transport via ABC system (ala-thr) (EC 3.A.1.5.-), encoded by bin27.fa_assembly.RAST.CDS.968 and bin27.fa_assembly.RAST.CDS.968_mRNA.
- H2O [cytosol] + ATP [cytosol] + ala-L-glu-L [extracellular space] → ADP [cytosol] + Phosphate [cytosol] + H+ [cytosol] + ala-L-glu-L [cytosol]. Dipeptide transport via ABC system (ala-glu) (EC 3.A.1.5.-), encoded by bin27.fa_assembly.RAST.CDS.968 and bin27.fa_assembly.RAST.CDS.968_mRNA.
- H2O [cytosol] + ATP [cytosol] + Cd2+ [cytosol] → ADP [cytosol] + Phosphate [cytosol] + H+ [cytosol] + Cd2+ [extracellular space]. Cadmium-translocating P-type ATPase (EC 3.6.3.3, 3.6.3.46), encoded by bin27.fa_assembly.RAST.CDS.1333 and bin27.fa_assembly.RAST.CDS.2934 and bin27.fa_assembly.RAST.CDS.2409 and bin27.fa_assembly.RAST.CDS.2064 and bin27.fa_assembly.RAST.CDS.2101.
- H+ [extracellular space] + K+ [extracellular space] + Cd2+ [cytosol] ⇌ H+ [cytosol] + K+ [cytosol] + Cd2+ [extracellular space]. cadminum transport out via antiport, encoded by bin27.fa_assembly.RAST.CDS.1809_mRNA and bin27.fa_assembly.RAST.CDS.1809.
- H2O [cytosol] + ATP [cytosol] + L-Leucine [extracellular space] → ADP [cytosol] + Phosphate [cytosol] + H+ [cytosol] + L-Leucine [cytosol]. nonpolar-amino-acid-transporting ATPase (EC 3.6.3.22), encoded by bin27.fa_assembly.RAST.CDS.2122 and bin27.fa_assembly.RAST.CDS.640 and bin27.fa_assembly.RAST.CDS.639 and bin27.fa_assembly.RAST.CDS.640_mRNA and bin27.fa_assembly.RAST.CDS.2122_mRNA and bin27.fa_assembly.RAST.CDS.639_mRNA and bin27.fa_assembly.RAST.CDS.638_mRNA and bin27.fa_assembly.RAST.CDS.638.
- H2O [cytosol] + ATP [cytosol] + Cys-Gly [extracellular space] → ADP [cytosol] + Phosphate [cytosol] + H+ [cytosol] + Cys-Gly [cytosol]. oligopeptide-transporting ATPase (EC 3.6.3.23), encoded by bin27.fa_assembly.RAST.CDS.2583 and bin27.fa_assembly.RAST.CDS.2582 and bin27.fa_assembly.RAST.CDS.968 and bin27.fa_assembly.RAST.CDS.2712 and bin27.fa_assembly.RAST.CDS.2712_mRNA and bin27.fa_assembly.RAST.CDS.968_mRNA.
- H2O [cytosol] + ATP [cytosol] + Gly-Met [extracellular space] → ADP [cytosol] + Phosphate [cytosol] + H+ [cytosol] + Gly-Met [cytosol]. oligopeptide-transporting ATPase (EC 3.6.3.23), encoded by bin27.fa_assembly.RAST.CDS.968 and bin27.fa_assembly.RAST.CDS.968_mRNA.
- H2O [cytosol] + ATP [cytosol] + Phosphate [extracellular space] → ADP [cytosol] + 2 Phosphate [cytosol] + H+ [cytosol]. phosphate-transporting ATPase (EC 3.6.3.27, 7.3.2.1), encoded by bin27.fa_assembly.RAST.CDS.734 and bin27.fa_assembly.RAST.CDS.1015 and bin27.fa_assembly.RAST.CDS.1056 and bin27.fa_assembly.RAST.CDS.2967_mRNA and bin27.fa_assembly.RAST.CDS.734_mRNA and bin27.fa_assembly.RAST.CDS.733_mRNA and bin27.fa_assembly.RAST.CDS.709 and bin27.fa_assembly.RAST.CDS.733 and bin27.fa_assembly.RAST.CDS.709_mRNA and bin27.fa_assembly.RAST.CDS.1056_mRNA and bin27.fa_assembly.RAST.CDS.2967 and bin27.fa_assembly.RAST.CDS.1015_mRNA.
- H2O [cytosol] + ATP [cytosol] + L-Methionine [extracellular space] → ADP [cytosol] + Phosphate [cytosol] + L-Methionine [cytosol] + H+ [cytosol]. nonpolar-amino-acid-transporting ATPase (EC 3.6.3.22), encoded by bin27.fa_assembly.RAST.CDS.1190 and bin27.fa_assembly.RAST.CDS.1190_mRNA.
- H2O [cytosol] + ATP [cytosol] + ala-L-asp-L [extracellular space] → ADP [cytosol] + Phosphate [cytosol] + H+ [cytosol] + ala-L-asp-L [cytosol]. oligopeptide-transporting ATPase (EC 3.6.3.23), encoded by bin27.fa_assembly.RAST.CDS.968 and bin27.fa_assembly.RAST.CDS.968_mRNA.
- H2O [cytosol] + ATP [cytosol] + Gly-Phe [extracellular space] → ADP [cytosol] + Phosphate [cytosol] + H+ [cytosol] + Gly-Phe [cytosol]. Gly-Phe ABC transporters (EC 3.A.1.5.-), encoded by bin27.fa_assembly.RAST.CDS.968 and bin27.fa_assembly.RAST.CDS.968_mRNA.
- H2O [cytosol] + ATP [cytosol] + Gly-Cys [extracellular space] → ADP [cytosol] + Phosphate [cytosol] + H+ [cytosol] + Gly-Cys [cytosol]. Gly-Cys ABC transporters (EC 3.A.1.5.-), encoded by bin27.fa_assembly.RAST.CDS.968 and bin27.fa_assembly.RAST.CDS.1456 and bin27.fa_assembly.RAST.CDS.968_mRNA.
- H2O [cytosol] + ATP [cytosol] + Gly-Gln [extracellular space] → ADP [cytosol] + Phosphate [cytosol] + H+ [cytosol] + Gly-Gln [cytosol]. oligopeptide-transporting ATPase (EC 3.6.3.23), encoded by bin27.fa_assembly.RAST.CDS.968 and bin27.fa_assembly.RAST.CDS.968_mRNA.
- H2O [cytosol] + ATP [cytosol] + 2 Citrate [extracellular space] + fe3 [extracellular space] → ADP [cytosol] + Phosphate [cytosol] + H+ [cytosol] + 2 Citrate [cytosol] + fe3 [cytosol]. iron (III) dicitrate transport via ABC system, encoded by bin27.fa_assembly.RAST.CDS.961 and bin27.fa_assembly.RAST.CDS.1933 and bin27.fa_assembly.RAST.CDS.219 and bin27.fa_assembly.RAST.CDS.1933_mRNA and bin27.fa_assembly.RAST.CDS.961_mRNA and bin27.fa_assembly.RAST.CDS.219_mRNA.
- H2O [cytosol] + ATP [cytosol] + Maltose [extracellular space] → ADP [cytosol] + Phosphate [cytosol] + H+ [cytosol] + Maltose [cytosol]. Maltose-ABC transport (EC 3.6.3.18, 3.6.3.19), encoded by bin27.fa_assembly.RAST.CDS.247 and bin27.fa_assembly.RAST.CDS.247_mRNA.
- Zn2+ [cytosol] + H+ [extracellular space] + K+ [extracellular space] ⇌ Zn2+ [extracellular space] + H+ [cytosol] + K+ [cytosol]. ZN2t4, encoded by bin27.fa_assembly.RAST.CDS.1809_mRNA and bin27.fa_assembly.RAST.CDS.1809.
- H2O [cytosol] + ATP [cytosol] + Gly-Tyr [extracellular space] → ADP [cytosol] + Phosphate [cytosol] + H+ [cytosol] + Gly-Tyr [cytosol]. Gly-Try ABC transporters (EC 3.A.1.5.-), encoded by bin27.fa_assembly.RAST.CDS.968 and bin27.fa_assembly.RAST.CDS.968_mRNA.
- Mn2+ [extracellular space] + H+ [extracellular space] → Mn2+ [cytosol] + H+ [cytosol]. manganese transport in via proton symport (EC 2.A.55.-.-), encoded by bin27.fa_assembly.RAST.CDS.358 and bin27.fa_assembly.RAST.CDS.358_mRNA.
- H2O [cytosol] + ATP [cytosol] + L-Methionine S-oxide [extracellular space] → ADP [cytosol] + Phosphate [cytosol] + H+ [cytosol] + L-Methionine S-oxide [cytosol]. L-methionine S-oxide transport via ABC system, encoded by bin27.fa_assembly.RAST.CDS.1190 and bin27.fa_assembly.RAST.CDS.1190_mRNA.
- H2O [cytosol] + ATP [cytosol] + Ala-Leu [extracellular space] → ADP [cytosol] + Phosphate [cytosol] + H+ [cytosol] + Ala-Leu [cytosol]. oligopeptide-transporting ATPase (EC 3.6.3.23), encoded by bin27.fa_assembly.RAST.CDS.968 and bin27.fa_assembly.RAST.CDS.968_mRNA.
- H2O [cytosol] + ATP [cytosol] + gly-asp-L [extracellular space] → ADP [cytosol] + Phosphate [cytosol] + H+ [cytosol] + gly-asp-L [cytosol]. oligopeptide-transporting ATPase (EC 3.6.3.23), encoded by bin27.fa_assembly.RAST.CDS.968 and bin27.fa_assembly.RAST.CDS.968_mRNA.
- H2O [cytosol] + ATP [cytosol] + Fe(III)dicitrate [extracellular space] → ADP [cytosol] + Phosphate [cytosol] + H+ [cytosol] + Fe(III)dicitrate [cytosol]. Fe(III)dicitrate-ABC transport (EC 3.6.3.34), encoded by bin27.fa_assembly.RAST.CDS.961 and bin27.fa_assembly.RAST.CDS.1933 and bin27.fa_assembly.RAST.CDS.219 and bin27.fa_assembly.RAST.CDS.1933_mRNA and bin27.fa_assembly.RAST.CDS.961_mRNA and bin27.fa_assembly.RAST.CDS.219_mRNA.
- H2O [cytosol] + ATP [cytosol] + gly-pro-L [extracellular space] → ADP [cytosol] + Phosphate [cytosol] + H+ [cytosol] + gly-pro-L [cytosol]. Dipeptide transport via ABC system (gly-pro-L) (EC 3.A.1.5.-), encoded by bin27.fa_assembly.RAST.CDS.968 and bin27.fa_assembly.RAST.CDS.968_mRNA.
- Mg [cytosol] ⇌ Mg [extracellular space]. magnesium transport in/out via permease (no H+) (EC 1.A.35.-.-), encoded by bin27.fa_assembly.RAST.CDS.359 and bin27.fa_assembly.RAST.CDS.359_mRNA.
- H2O [cytosol] + ATP [cytosol] + Gly-Leu [extracellular space] → ADP [cytosol] + Phosphate [cytosol] + H+ [cytosol] + Gly-Leu [cytosol]. Gly-Leu ABC transporters (EC 3.A.1.5.-), encoded by bin27.fa_assembly.RAST.CDS.968 and bin27.fa_assembly.RAST.CDS.968_mRNA.
- H2O [cytosol] + ATP [cytosol] + L-Isoleucine [extracellular space] → ADP [cytosol] + Phosphate [cytosol] + H+ [cytosol] + L-Isoleucine [cytosol]. nonpolar-amino-acid-transporting ATPase (EC 3.6.3.22), encoded by bin27.fa_assembly.RAST.CDS.2122 and bin27.fa_assembly.RAST.CDS.640 and bin27.fa_assembly.RAST.CDS.639 and bin27.fa_assembly.RAST.CDS.640_mRNA and bin27.fa_assembly.RAST.CDS.2122_mRNA and bin27.fa_assembly.RAST.CDS.639_mRNA and bin27.fa_assembly.RAST.CDS.638_mRNA and bin27.fa_assembly.RAST.CDS.638.
- H2O [cytosol] + ATP [cytosol] + Vitamin B12 [extracellular space] → ADP [cytosol] + Phosphate [cytosol] + H+ [cytosol] + Vitamin B12 [cytosol]. Vitamin ABC transport, encoded by bin27.fa_assembly.RAST.CDS.2684 and bin27.fa_assembly.RAST.CDS.344 and bin27.fa_assembly.RAST.CDS.334 and bin27.fa_assembly.RAST.CDS.1074.
- H2O [cytosol] + ATP [cytosol] + gly-glu-L [extracellular space] → ADP [cytosol] + Phosphate [cytosol] + H+ [cytosol] + gly-glu-L [cytosol]. Dipeptide transport via ABC system (gly-glu), encoded by bin27.fa_assembly.RAST.CDS.968 and bin27.fa_assembly.RAST.CDS.968_mRNA.
- H2O [cytosol] + ATP [cytosol] + Ala-Gln [extracellular space] → ADP [cytosol] + Phosphate [cytosol] + H+ [cytosol] + Ala-Gln [cytosol]. oligopeptide-transporting ATPase (EC 3.6.3.23), encoded by bin27.fa_assembly.RAST.CDS.968 and bin27.fa_assembly.RAST.CDS.968_mRNA.
- H2O [cytosol] + ATP [cytosol] + met-L-ala-L [extracellular space] → ADP [cytosol] + Phosphate [cytosol] + H+ [cytosol] + met-L-ala-L [cytosol]. Dipeptide transport via ABC system (met-ala) (EC 3.A.1.5.-), encoded by bin27.fa_assembly.RAST.CDS.968 and bin27.fa_assembly.RAST.CDS.968_mRNA.
- H2O [cytosol] + ATP [cytosol] + gly-asn-L [extracellular space] → ADP [cytosol] + Phosphate [cytosol] + H+ [cytosol] + gly-asn-L [cytosol]. Dipeptide transport via ABC system (gly-asn) (EC 3.A.1.5.-), encoded by bin27.fa_assembly.RAST.CDS.968 and bin27.fa_assembly.RAST.CDS.968_mRNA.
- H2O [cytosol] + ATP [cytosol] + Ala-His [extracellular space] → ADP [cytosol] + Phosphate [cytosol] + H+ [cytosol] + Ala-His [cytosol]. oligopeptide-transporting ATPase (EC 3.6.3.23), encoded by bin27.fa_assembly.RAST.CDS.968 and bin27.fa_assembly.RAST.CDS.968_mRNA.
- L-Lysine [cytosol] + H+ [extracellular space] → L-Lysine [extracellular space] + H+ [cytosol]. L-lysine transport out via proton antiport reversible, encoded by bin27.fa_assembly.RAST.CDS.2729 and bin27.fa_assembly.RAST.CDS.2729_mRNA.
- Co2+ [cytosol] ⇌ Co2+ [extracellular space]. cobalt (Co+2) transport via diffusion (extracellular to periplasm), encoded by bin27.fa_assembly.RAST.CDS.359 and bin27.fa_assembly.RAST.CDS.359_mRNA.
- Cl- [extracellular space] ⇌ Cl- [cytosol]. chloride (Cl-1) transport via diffusion (extracellular to periplasm), encoded by bin27.fa_assembly.RAST.CDS.2719 and bin27.fa_assembly.RAST.CDS.2610 and bin27.fa_assembly.RAST.CDS.2610_mRNA and bin27.fa_assembly.RAST.CDS.2719_mRNA.
- MTTL [extracellular space] ⇌ MTTL [cytosol]. Methanethiol Transport, no gene assigned.
- H+ [extracellular space] + Tetrathionate [extracellular space] ⇌ H+ [cytosol] + Tetrathionate [cytosol]. Tetrathionate transport in via proton symport, no gene assigned.
- N2 [extracellular space] → N2 [cytosol]. Nitrogen exchange, diffusion, no gene assigned.
- Methane [extracellular space] ⇌ Methane [cytosol]. Methane Transport, no gene assigned.
- H+ [extracellular space] + D-Lactate [extracellular space] ⇌ H+ [cytosol] + D-Lactate [cytosol]. D-lactate transport via proton symport (periplasm), no gene assigned.
- AMP [extracellular space] + H+ [extracellular space] → AMP [cytosol] + H+ [cytosol]. AMP transport in/out via proton symport, no gene assigned.
- H+ [extracellular space] + ABEE [extracellular space] → H+ [cytosol] + ABEE [cytosol]. 4-Aminobenzoate mitochondrial transport via symport, no gene assigned.
- H+ [extracellular space] + Folate [extracellular space] → H+ [cytosol] + Folate [cytosol]. folate transport via proton simport, no gene assigned.
- H+ [extracellular space] + GMP [extracellular space] → H+ [cytosol] + GMP [cytosol]. GMP transport via proton symport, no gene assigned.
- H2O [cytosol] + ATP [cytosol] + Cu2+ [extracellular space] → ADP [cytosol] + Phosphate [cytosol] + Cu2+ [cytosol] + H+ [cytosol]. Copper transport via ABC system, encoded by bin27.fa_assembly.RAST.CDS.1333 and bin27.fa_assembly.RAST.CDS.2934 and bin27.fa_assembly.RAST.CDS.2409 and bin27.fa_assembly.RAST.CDS.2064 and bin27.fa_assembly.RAST.CDS.2101.
- H2O [cytosol] + ATP [cytosol] + Cu2+ [cytosol] → ADP [cytosol] + Phosphate [cytosol] + Cu2+ [extracellular space] + H+ [cytosol]. Copper-transporting ATPase (EC 3.6.3.4, 3.6.3.-), encoded by bin27.fa_assembly.RAST.CDS.1333 and bin27.fa_assembly.RAST.CDS.2934 and bin27.fa_assembly.RAST.CDS.2409 and bin27.fa_assembly.RAST.CDS.2064 and bin27.fa_assembly.RAST.CDS.2101.
- Formate [extracellular space] + H+ [extracellular space] ⇌ Formate [cytosol] + H+ [cytosol]. formate transport in via proton symport, encoded by bin27.fa_assembly.RAST.CDS.852_mRNA and bin27.fa_assembly.RAST.CDS.852.
- Formate [cytosol] + Oxalate [extracellular space] ⇌ Formate [extracellular space] + Oxalate [cytosol]. TRANS-RXN-213.ce, encoded by bin27.fa_assembly.RAST.CDS.3012_mRNA and bin27.fa_assembly.RAST.CDS.3012.

Genes: bin27.fa_assembly.RAST.CDS.366, bin27.fa_assembly.RAST.CDS.366_mRNA, bin27.fa_assembly.RAST.CDS.1190, bin27.fa_assembly.RAST.CDS.1190_mRNA, bin27.fa_assembly.RAST.CDS.1333, bin27.fa_assembly.RAST.CDS.2934, bin27.fa_assembly.RAST.CDS.2409, bin27.fa_assembly.RAST.CDS.2064, bin27.fa_assembly.RAST.CDS.2101, bin27.fa_assembly.RAST.CDS.968, bin27.fa_assembly.RAST.CDS.968_mRNA, bin27.fa_assembly.RAST.CDS.2122, bin27.fa_assembly.RAST.CDS.640, bin27.fa_assembly.RAST.CDS.639, bin27.fa_assembly.RAST.CDS.640_mRNA, bin27.fa_assembly.RAST.CDS.2122_mRNA, bin27.fa_assembly.RAST.CDS.639_mRNA, bin27.fa_assembly.RAST.CDS.638_mRNA, bin27.fa_assembly.RAST.CDS.638, bin27.fa_assembly.RAST.CDS.2583, bin27.fa_assembly.RAST.CDS.2582, bin27.fa_assembly.RAST.CDS.2712, bin27.fa_assembly.RAST.CDS.2712_mRNA, bin27.fa_assembly.RAST.CDS.734, bin27.fa_assembly.RAST.CDS.1015, bin27.fa_assembly.RAST.CDS.1056, bin27.fa_assembly.RAST.CDS.2967_mRNA, bin27.fa_assembly.RAST.CDS.734_mRNA, bin27.fa_assembly.RAST.CDS.733_mRNA, bin27.fa_assembly.RAST.CDS.709, bin27.fa_assembly.RAST.CDS.733, bin27.fa_assembly.RAST.CDS.709_mRNA, bin27.fa_assembly.RAST.CDS.1056_mRNA, bin27.fa_assembly.RAST.CDS.2967, bin27.fa_assembly.RAST.CDS.1015_mRNA, bin27.fa_assembly.RAST.CDS.1456, bin27.fa_assembly.RAST.CDS.961, bin27.fa_assembly.RAST.CDS.1933, bin27.fa_assembly.RAST.CDS.219, bin27.fa_assembly.RAST.CDS.1933_mRNA, bin27.fa_assembly.RAST.CDS.961_mRNA, bin27.fa_assembly.RAST.CDS.219_mRNA, bin27.fa_assembly.RAST.CDS.247, bin27.fa_assembly.RAST.CDS.247_mRNA, bin27.fa_assembly.RAST.CDS.1809_mRNA, bin27.fa_assembly.RAST.CDS.1809, bin27.fa_assembly.RAST.CDS.852_mRNA, bin27.fa_assembly.RAST.CDS.852, bin27.fa_assembly.RAST.CDS.358, bin27.fa_assembly.RAST.CDS.358_mRNA, bin27.fa_assembly.RAST.CDS.359, bin27.fa_assembly.RAST.CDS.359_mRNA, bin27.fa_assembly.RAST.CDS.2684, bin27.fa_assembly.RAST.CDS.344, bin27.fa_assembly.RAST.CDS.334, bin27.fa_assembly.RAST.CDS.1074, bin27.fa_assembly.RAST.CDS.2729, bin27.fa_assembly.RAST.CDS.2729_mRNA, bin27.fa_assembly.RAST.CDS.3012_mRNA, bin27.fa_assembly.RAST.CDS.3012, bin27.fa_assembly.RAST.CDS.2719, bin27.fa_assembly.RAST.CDS.2610, bin27.fa_assembly.RAST.CDS.2610_mRNA, bin27.fa_assembly.RAST.CDS.2719_mRNA

Subsystem: Transport